Histidine metabolism in Plasmodium cynomolgi strain B
Subsystem of Plasmodium cynomolgi strain B_GCF_000321355.1.faa (wupeng1998/PEAR), a genome-scale metabolic model of Plasmodium cynomolgi strain B. It holds 8 reactions and 4 genes.
The model file names no subsystems; reactions are grouped by the subsystem or pathway that their identifiers have in BiGG, VMH, KEGG or MetaCyc, so a group may be only a fragment of its pathway.

reaction | equation | compartment | EC | gene rule | PMID
Allantoate amidinohydrolase  reversible | Allantoate + H2O ⇌ (-)-Ureidoglycolate + Urea | cytosol | 3.5.3.4 | XP_004220637.1 or XP_004224128.1 | -
Phosphoribosylpyrophosphate synthetase | ATP + Alpha-D-Ribose 5-phosphate ⇌ AMP + H+ + 5-Phospho-alpha-D-ribose 1-diphosphate | cytosol | 2.7.6.1 | XP_004223729.1 or XP_004223758.1 | -
ATP phosphoribosyltransferase | ATP + 5-Phospho-alpha-D-ribose 1-diphosphate → Diphosphate + 1-(5-Phosphoribosyl)-ATP | cytosol | 2.4.2.17 | - | -
Phosphoribosyl-ATP pyrophosphatase | H2O + 1-(5-Phosphoribosyl)-ATP → H+ + Diphosphate + 1-(5-Phosphoribosyl)-AMP | cytosol | 3.6.1.31 | - | -
Histidinol-phosphatase | H2O + L-Histidinol phosphate → L-Histidinol + Phosphate | cytosol | 3.1.3.15 | - | -
Histidinol dehydrogenase | H2O + L-Histidinol + 2 NAD+ → 3 H+ + L-Histidine + 2 NADH | cytosol | 1.1.1.23 | - | -
1-(5-phosphoribosyl)-5-[(5-phosphoribosylamino)methylideneamino)imidazole-4-carboxamide isomerase | 1-(5-Phosphoribosyl)-5-[(5-phosphoribosylamino)methylideneamino]imidazole-4-carboxamide ⇌ 5-[(5-phospho-1-deoxyribulos-1-ylamino)methylideneamino]-1-(5-phosphoribosyl)imidazole-4-carboxamide | cytosol | 5.3.1.16 | - | -
Imidazole-glycerol-3-phosphate synthase | L-Glutamine + 5-[(5-phospho-1-deoxyribulos-1-ylamino)methylideneamino]-1-(5-phosphoribosyl)imidazole-4-carboxamide → 5-Amino-1-(5-Phospho-D-ribosyl)imidazole-4-carboxamide + D-erythro-1-(Imidazol-4-yl)glycerol 3-phosphate + L-Glutamate + H+ | cytosol | 2.4.2.-, 4.1.3.- | - | -

Genes: XP_004220637.1, XP_004224128.1, XP_004223729.1, XP_004223758.1